A KEGG organism pathway
Organism: Klebsiella sp. LTGPAF-6F (Prokaryotes > Bacteria > Enterobacteria > Klebsiella)
Genes are placed on KEGG's reference pathway by orthology. The organism may not use every step.

[Reactions]
L-Glutamate => L-Glutamyl 5-phosphate. ATP + L-Glutamate <=> ADP + L-Glutamyl 5-phosphate (R00239, EC 2.7.2.11). Catalysed by glutamate 5-kinase: BJF97_06375.
L-Glutamyl 5-phosphate => L-Glutamate 5-semialdehyde. L-Glutamate 5-semialdehyde + Orthophosphate + NADP+ <=> L-Glutamyl 5-phosphate + NADPH + H+ (R03313, EC 1.2.1.41). Catalysed by glutamate-5-semialdehyde dehydrogenase: BJF97_06370.

The pathway described above: Carbapenem biosynthesis - Klebsiella sp. LTGPAF-6F
KEGG pathway kll00332
Class: Metabolism > Biosynthesis of other secondary metabolites
